Transport in Saccharomyces cerevisiae S288C (part 2 of 13)
Subsystem of pcYeast (hongzhonglu/Unified_Yeast_GEMs_Database), a genome-scale metabolic model of Saccharomyces cerevisiae S288C. It holds 3563 reactions and 167 genes.
The model file names no subsystems; reactions are grouped by the subsystem or pathway that their identifiers have in BiGG, VMH, KEGG or MetaCyc, so a group may be only a fragment of its pathway.

311. r_1183_reverse
   H+ [cytoplasm] + L-alanine [cytoplasm] -> H+ [extracellular] + L-alanine [extracellular]
   Genes: BAP3 [YDR046C]

312. r_1183_forward
   H+ [extracellular] + L-alanine [extracellular] -> H+ [cytoplasm] + L-alanine [cytoplasm]
   Genes: BAP3 [YDR046C]

313. r_1183_reverse
   H+ [cytoplasm] + L-alanine [cytoplasm] -> H+ [extracellular] + L-alanine [extracellular]
   Genes: GAP1 [YKR039W]

314. r_1183_forward
   H+ [extracellular] + L-alanine [extracellular] -> H+ [cytoplasm] + L-alanine [cytoplasm]
   Genes: GAP1 [YKR039W]

315. r_1183_reverse
   H+ [cytoplasm] + L-alanine [cytoplasm] -> H+ [extracellular] + L-alanine [extracellular]
   Genes: TAT2 [YOL020W]

316. r_1183_forward
   H+ [extracellular] + L-alanine [extracellular] -> H+ [cytoplasm] + L-alanine [cytoplasm]
   Genes: TAT2 [YOL020W]

317. r_1183_reverse
   H+ [cytoplasm] + L-alanine [cytoplasm] -> H+ [extracellular] + L-alanine [extracellular]
   Genes: PUT4 [YOR348C]

318. r_1183_forward
   H+ [extracellular] + L-alanine [extracellular] -> H+ [cytoplasm] + L-alanine [cytoplasm]
   Genes: PUT4 [YOR348C]

319. r_1183_reverse
   H+ [cytoplasm] + L-alanine [cytoplasm] -> H+ [extracellular] + L-alanine [extracellular]
   Genes: DIP5 [YPL265W]

320. r_1183_forward
   H+ [extracellular] + L-alanine [extracellular] -> H+ [cytoplasm] + L-alanine [cytoplasm]
   Genes: DIP5 [YPL265W]

321. r_1882_forward
   (R)-carnitine [mitochondrion] -> (R)-carnitine [cytoplasm]

322. r_1898_forward
   L-isoleucine [mitochondrion] -> L-isoleucine [cytoplasm]

323. r_1202_reverse
   L-isoleucine [cytoplasm] -> L-isoleucine [vacuole]
   Genes: ATG22 [YCL038C]

324. r_1202_forward
   L-isoleucine [vacuole] -> L-isoleucine [cytoplasm]
   Genes: ATG22 [YCL038C]

325. r_1203_forward
   L-isoleucine [cytoplasm] + H+ [vacuole] -> H+ [cytoplasm] + L-isoleucine [vacuole]
   Genes: AVT1 [YJR001W]

326. r_1204_forward
   H+ [vacuole] + L-isoleucine [vacuole] -> H+ [cytoplasm] + L-isoleucine [cytoplasm]
   Genes: AVT3 [YKL146W]

327. r_1205_reverse
   H+ [cytoplasm] + L-isoleucine [cytoplasm] -> H+ [extracellular] + L-isoleucine [extracellular]
   Genes: BAP2 [YBR068C]

328. r_1205_forward
   H+ [extracellular] + L-isoleucine [extracellular] -> H+ [cytoplasm] + L-isoleucine [cytoplasm]
   Genes: BAP2 [YBR068C]

329. r_1205_reverse
   H+ [cytoplasm] + L-isoleucine [cytoplasm] -> H+ [extracellular] + L-isoleucine [extracellular]
   Genes: TAT1 [YBR069C]

330. r_1205_forward
   H+ [extracellular] + L-isoleucine [extracellular] -> H+ [cytoplasm] + L-isoleucine [cytoplasm]
   Genes: TAT1 [YBR069C]

331. r_1205_reverse
   H+ [cytoplasm] + L-isoleucine [cytoplasm] -> H+ [extracellular] + L-isoleucine [extracellular]
   Genes: AGP1 [YCL025C]

332. r_1205_forward
   H+ [extracellular] + L-isoleucine [extracellular] -> H+ [cytoplasm] + L-isoleucine [cytoplasm]
   Genes: AGP1 [YCL025C]

333. r_1205_reverse
   H+ [cytoplasm] + L-isoleucine [cytoplasm] -> H+ [extracellular] + L-isoleucine [extracellular]
   Genes: BAP3 [YDR046C]

334. r_1205_forward
   H+ [extracellular] + L-isoleucine [extracellular] -> H+ [cytoplasm] + L-isoleucine [cytoplasm]
   Genes: BAP3 [YDR046C]

335. r_1205_reverse
   H+ [cytoplasm] + L-isoleucine [cytoplasm] -> H+ [extracellular] + L-isoleucine [extracellular]
   Genes: GAP1 [YKR039W]

336. r_1205_forward
   H+ [extracellular] + L-isoleucine [extracellular] -> H+ [cytoplasm] + L-isoleucine [cytoplasm]
   Genes: GAP1 [YKR039W]

337. r_1204_forward
   H+ [vacuole] + L-isoleucine [vacuole] -> H+ [cytoplasm] + L-isoleucine [cytoplasm]
   Genes: AVT4 [YNL101W]

338. r_1935_forward
   L-methionine [mitochondrion] -> L-methionine [cytoplasm]

339. r_1214_reverse
   H+ [cytoplasm] + L-methionine [cytoplasm] -> H+ [extracellular] + L-methionine [extracellular]
   Genes: BAP2 [YBR068C]

340. r_1214_forward
   H+ [extracellular] + L-methionine [extracellular] -> H+ [cytoplasm] + L-methionine [cytoplasm]
   Genes: BAP2 [YBR068C]

341. r_1214_reverse
   H+ [cytoplasm] + L-methionine [cytoplasm] -> H+ [extracellular] + L-methionine [extracellular]
   Genes: AGP1 [YCL025C]

342. r_1214_forward
   H+ [extracellular] + L-methionine [extracellular] -> H+ [cytoplasm] + L-methionine [cytoplasm]
   Genes: AGP1 [YCL025C]

343. r_1214_reverse
   H+ [cytoplasm] + L-methionine [cytoplasm] -> H+ [extracellular] + L-methionine [extracellular]
   Genes: BAP3 [YDR046C]

344. r_1214_forward
   H+ [extracellular] + L-methionine [extracellular] -> H+ [cytoplasm] + L-methionine [cytoplasm]
   Genes: BAP3 [YDR046C]

345. r_1214_reverse
   H+ [cytoplasm] + L-methionine [cytoplasm] -> H+ [extracellular] + L-methionine [extracellular]
   Genes: GNP1 [YDR508C]

346. r_1214_forward
   H+ [extracellular] + L-methionine [extracellular] -> H+ [cytoplasm] + L-methionine [cytoplasm]
   Genes: GNP1 [YDR508C]

347. r_1214_reverse
   H+ [cytoplasm] + L-methionine [cytoplasm] -> H+ [extracellular] + L-methionine [extracellular]
   Genes: MUP1 [YGR055W]

348. r_1214_forward
   H+ [extracellular] + L-methionine [extracellular] -> H+ [cytoplasm] + L-methionine [cytoplasm]
   Genes: MUP1 [YGR055W]

349. r_1214_reverse
   H+ [cytoplasm] + L-methionine [cytoplasm] -> H+ [extracellular] + L-methionine [extracellular]
   Genes: MUP3 [YHL036W]

350. r_1214_forward
   H+ [extracellular] + L-methionine [extracellular] -> H+ [cytoplasm] + L-methionine [cytoplasm]
   Genes: MUP3 [YHL036W]

351. r_1214_reverse
   H+ [cytoplasm] + L-methionine [cytoplasm] -> H+ [extracellular] + L-methionine [extracellular]
   Genes: GAP1 [YKR039W]

352. r_1214_forward
   H+ [extracellular] + L-methionine [extracellular] -> H+ [cytoplasm] + L-methionine [cytoplasm]
   Genes: GAP1 [YKR039W]

353. r_1964_forward
   NADPH [cytoplasm] -> NADPH [endoplasmic reticulum]

354. r_1964_reverse
   NADPH [endoplasmic reticulum] -> NADPH [cytoplasm]

355. r_1965_forward
   ammonium [cytoplasm] -> ammonium [mitochondrion]

356. r_1965_reverse
   ammonium [mitochondrion] -> ammonium [cytoplasm]

357. r_1972_forward
   NMN [extracellular] -> NMN [cytoplasm]

358. r_1970_forward
   NMN [cytoplasm] -> NMN [nucleus]

359. r_1970_reverse
   NMN [nucleus] -> NMN [cytoplasm]

360. r_1971_forward
   NMN [cytoplasm] -> NMN [peroxisome]

361. r_1971_reverse
   NMN [peroxisome] -> NMN [cytoplasm]

362. r_1977_forward
   oxygen [cytoplasm] -> oxygen [endoplasmic reticulum]

363. r_1977_reverse
   oxygen [endoplasmic reticulum] -> oxygen [cytoplasm]

364. r_1978_forward
   oxygen [cytoplasm] -> oxygen [mitochondrion]

365. r_1978_reverse
   oxygen [mitochondrion] -> oxygen [cytoplasm]

366. r_1979_forward
   oxygen [extracellular] -> oxygen [cytoplasm]

367. r_1979_reverse
   oxygen [cytoplasm] -> oxygen [extracellular]

368. r_1980_forward
   oxygen [cytoplasm] -> oxygen [peroxisome]

369. r_1980_reverse
   oxygen [peroxisome] -> oxygen [cytoplasm]

370. r_1990_forward
   glutathione disulfide [extracellular] -> glutathione disulfide [cytoplasm]

371. r_2008_forward
   phosphate [cytoplasm] -> phosphate [vacuole]

372. r_2008_reverse
   phosphate [vacuole] -> phosphate [cytoplasm]

373. r_2032_forward
   diphosphate [cytoplasm] -> diphosphate [mitochondrion]

374. r_2032_reverse
   diphosphate [mitochondrion] -> diphosphate [cytoplasm]

375. r_2040_forward
   riboflavin [extracellular] -> riboflavin [cytoplasm]

376. r_2039_forward
   riboflavin [cytoplasm] -> riboflavin [mitochondrion]

377. r_2041_forward
   D-ribose [extracellular] -> D-ribose [cytoplasm]

378. r_2075_forward
   thymidine [extracellular] -> thymidine [cytoplasm]

379. r_2094_forward
   H2O [cytoplasm] -> H2O [endoplasmic reticulum]

380. r_2094_reverse
   H2O [endoplasmic reticulum] -> H2O [cytoplasm]

381. r_2095_forward
   H2O [cytoplasm] -> H2O [Golgi]

382. r_2095_reverse
   H2O [Golgi] -> H2O [cytoplasm]

383. r_2096_forward
   H2O [cytoplasm] -> H2O [mitochondrion]

384. r_2096_reverse
   H2O [mitochondrion] -> H2O [cytoplasm]

385. r_2097_forward
   H2O [cytoplasm] -> H2O [nucleus]

386. r_2097_reverse
   H2O [nucleus] -> H2O [cytoplasm]

387. r_2098_forward
   H2O [cytoplasm] -> H2O [peroxisome]

388. r_2098_reverse
   H2O [peroxisome] -> H2O [cytoplasm]

389. r_2099_forward
   H2O [cytoplasm] -> H2O [vacuole]

390. r_2099_reverse
   H2O [vacuole] -> H2O [cytoplasm]

391. r_2103_forward
   xanthosine [extracellular] -> xanthosine [cytoplasm]

392. r_2125_forward
   CoA [cytoplasm] -> CoA [lipid particle]

393. r_2125_reverse
   CoA [lipid particle] -> CoA [cytoplasm]

394. r_2129_forward
   H+ [cytoplasm] -> H+ [mitochondrion]

395. r_3525_forward
   H+ [cytoplasm] -> H+ [endoplasmic reticulum membrane]

396. r_3525_reverse
   H+ [endoplasmic reticulum membrane] -> H+ [cytoplasm]

397. r_3526_forward
   H2O [cytoplasm] -> H2O [endoplasmic reticulum membrane]

398. r_3526_reverse
   H2O [endoplasmic reticulum membrane] -> H2O [cytoplasm]

399. r_3527_forward
   CO2 [cytoplasm] -> CO2 [endoplasmic reticulum membrane]

400. r_3527_reverse
   CO2 [endoplasmic reticulum membrane] -> CO2 [cytoplasm]

401. r_3528_forward
   CoA [cytoplasm] -> CoA [endoplasmic reticulum membrane]

402. r_3528_reverse
   CoA [endoplasmic reticulum membrane] -> CoA [cytoplasm]

403. r_3529_forward
   NADPH [cytoplasm] -> NADPH [endoplasmic reticulum membrane]

404. r_3529_reverse
   NADPH [endoplasmic reticulum membrane] -> NADPH [cytoplasm]

405. r_3531_forward
   oxygen [cytoplasm] -> oxygen [endoplasmic reticulum membrane]

406. r_3531_reverse
   oxygen [endoplasmic reticulum membrane] -> oxygen [cytoplasm]

407. r_3532_forward
   NADH [cytoplasm] -> NADH [endoplasmic reticulum membrane]

408. r_3532_reverse
   NADH [endoplasmic reticulum membrane] -> NADH [cytoplasm]

409. r_3533_forward
   NAD [cytoplasm] -> NAD [endoplasmic reticulum membrane]

410. r_3533_reverse
   NAD [endoplasmic reticulum membrane] -> NAD [cytoplasm]

411. r_3536_forward
   diphosphate [cytoplasm] -> diphosphate [endoplasmic reticulum membrane]

412. r_3536_reverse
   diphosphate [endoplasmic reticulum membrane] -> diphosphate [cytoplasm]

413. r_3537_forward
   phosphate [cytoplasm] -> phosphate [endoplasmic reticulum membrane]

414. r_3537_reverse
   phosphate [endoplasmic reticulum membrane] -> phosphate [cytoplasm]

415. r_3540_forward
   CMP [cytoplasm] -> CMP [endoplasmic reticulum membrane]

416. r_3540_reverse
   CMP [endoplasmic reticulum membrane] -> CMP [cytoplasm]

417. r_3543_forward
   ATP [cytoplasm] -> ATP [endoplasmic reticulum membrane]

418. r_3543_reverse
   ATP [endoplasmic reticulum membrane] -> ATP [cytoplasm]

419. r_3544_forward
   AMP [cytoplasm] -> AMP [endoplasmic reticulum membrane]

420. r_3544_reverse
   AMP [endoplasmic reticulum membrane] -> AMP [cytoplasm]

421. r_3583_forward
   NADPH [cytoplasm] -> NADPH [lipid particle]

422. r_3583_reverse
   NADPH [lipid particle] -> NADPH [cytoplasm]

423. r_3585_forward
   ATP [cytoplasm] -> ATP [lipid particle]

424. r_3585_reverse
   ATP [lipid particle] -> ATP [cytoplasm]

425. r_3586_forward
   AMP [cytoplasm] -> AMP [lipid particle]

426. r_3586_reverse
   AMP [lipid particle] -> AMP [cytoplasm]

427. r_3587_forward
   diphosphate [cytoplasm] -> diphosphate [lipid particle]

428. r_3587_reverse
   diphosphate [lipid particle] -> diphosphate [cytoplasm]

429. r_3596_forward
   H2O [cytoplasm] -> H2O [lipid particle]

430. r_3596_reverse
   H2O [lipid particle] -> H2O [cytoplasm]

431. r_3601_forward
   ATP [cytoplasm] -> ATP [cell envelope]

432. r_3601_reverse
   ATP [cell envelope] -> ATP [cytoplasm]

433. r_3602_forward
   ADP [cytoplasm] -> ADP [cell envelope]

434. r_3602_reverse
   ADP [cell envelope] -> ADP [cytoplasm]

435. r_3603_forward
   H+ [cytoplasm] -> H+ [cell envelope]

436. r_3603_reverse
   H+ [cell envelope] -> H+ [cytoplasm]

437. r_3604_forward
   H2O [cytoplasm] -> H2O [cell envelope]

438. r_3604_reverse
   H2O [cell envelope] -> H2O [cytoplasm]

439. r_3605_forward
   phosphate [cytoplasm] -> phosphate [cell envelope]

440. r_3605_reverse
   phosphate [cell envelope] -> phosphate [cytoplasm]

441. r_3648_forward
   H2O [cytoplasm] -> H2O [vacuolar membrane]

442. r_3648_reverse
   H2O [vacuolar membrane] -> H2O [cytoplasm]

443. r_3649_forward
   phosphate [cytoplasm] -> phosphate [vacuolar membrane]

444. r_3649_reverse
   phosphate [vacuolar membrane] -> phosphate [cytoplasm]

445. r_3650_forward
   H+ [cytoplasm] -> H+ [vacuolar membrane]

446. r_3650_reverse
   H+ [vacuolar membrane] -> H+ [cytoplasm]

447. r_3651_forward
   ATP [cytoplasm] -> ATP [vacuolar membrane]

448. r_3651_reverse
   ATP [vacuolar membrane] -> ATP [cytoplasm]

449. r_3652_forward
   ADP [cytoplasm] -> ADP [vacuolar membrane]

450. r_3652_reverse
   ADP [vacuolar membrane] -> ADP [cytoplasm]

451. r_3653_forward
   CO2 [cytoplasm] -> CO2 [vacuolar membrane]

452. r_3653_reverse
   CO2 [vacuolar membrane] -> CO2 [cytoplasm]

453. r_3662_forward
   H2O [cytoplasm] -> H2O [Golgi membrane]

454. r_3662_reverse
   H2O [Golgi membrane] -> H2O [cytoplasm]

455. r_3663_forward
   phosphate [cytoplasm] -> phosphate [Golgi membrane]

456. r_3663_reverse
   phosphate [Golgi membrane] -> phosphate [cytoplasm]

457. r_3664_forward
   H+ [cytoplasm] -> H+ [Golgi membrane]

458. r_3664_reverse
   H+ [Golgi membrane] -> H+ [cytoplasm]

459. r_3665_forward
   CO2 [cytoplasm] -> CO2 [Golgi membrane]

460. r_3665_reverse
   CO2 [Golgi membrane] -> CO2 [cytoplasm]

461. r_3666_forward
   ATP [cytoplasm] -> ATP [Golgi membrane]

462. r_3666_reverse
   ATP [Golgi membrane] -> ATP [cytoplasm]

463. r_3667_forward
   ADP [cytoplasm] -> ADP [Golgi membrane]

464. r_3667_reverse
   ADP [Golgi membrane] -> ADP [cytoplasm]

465. r_3668_forward
   H2O [cytoplasm] -> H2O [mitochondrial membrane]

466. r_3668_reverse
   H2O [mitochondrial membrane] -> H2O [cytoplasm]

467. r_3669_forward
   CO2 [cytoplasm] -> CO2 [mitochondrial membrane]

468. r_3669_reverse
   CO2 [mitochondrial membrane] -> CO2 [cytoplasm]

469. r_3680_forward
   CoA [mitochondrial membrane] -> CoA [cytoplasm]

470. r_3680_reverse
   CoA [cytoplasm] -> CoA [mitochondrial membrane]

471. r_3940_forward
   phosphate [endoplasmic reticulum] -> phosphate [endoplasmic reticulum membrane]

472. r_3957_forward
   H+ [mitochondrion] -> H+ [mitochondrial membrane]

473. r_3957_reverse
   H+ [mitochondrial membrane] -> H+ [mitochondrion]

474. r_3959_forward
   CMP [mitochondrion] -> CMP [mitochondrial membrane]

475. r_3959_reverse
   CMP [mitochondrial membrane] -> CMP [mitochondrion]

476. r_3961_forward
   phosphate [mitochondrion] -> phosphate [mitochondrial membrane]

477. r_3961_reverse
   phosphate [mitochondrial membrane] -> phosphate [mitochondrion]

478. r_3962_forward
   diphosphate [mitochondrion] -> diphosphate [mitochondrial membrane]

479. r_3962_reverse
   diphosphate [mitochondrial membrane] -> diphosphate [mitochondrion]

480. SAM transporting into nucleus
   NADPH [cytoplasm] -> NADPH [nucleus]

481. SAM transporting from nucleus
   NADPH [nucleus] -> NADPH [cytoplasm]

482. GTP transporting into nucleus
   GTP [cytoplasm] -> GTP [nucleus]

483. GTP transporting from nucleus
   GTP [nucleus] -> GTP [cytoplasm]

484. GTP transporting into nucleus
   GTP [cytoplasm] -> GTP [nucleus]

485. GTP transporting from nucleus
   GTP [nucleus] -> GTP [cytoplasm]

486. diphosphate transporting into nucleus
   diphosphate [cytoplasm] -> diphosphate [nucleus]

487. diphosphate transporting from nucleus
   diphosphate [nucleus] -> diphosphate [cytoplasm]

488. phosphate transporting into nucleus
   phosphate [cytoplasm] -> phosphate [nucleus]

489. phosphate transporting from nucleus
   phosphate [nucleus] -> phosphate [cytoplasm]

490. phosphate transporting from nucleus
   phosphate [nucleus] -> phosphate [cytoplasm]

491. importing YDR116C into mitochondrion IMS
   YDR116C_peptide [cytoplasm] -> YDR116C_peptide [mitochondrial membrane]
   Genes: TOM-TIM

492. importing YDR116C into mitochondrion
   YDR116C_peptide [mitochondrial membrane] -> YDR116C_peptide [mitochondrion]
   Genes: TOM-TIM

493. exporting YDR116C from mitochondrion
   YDR116C_subunit [mitochondrion] -> YDR116C_subunit [cytoplasm]

494. importing YEL050C into mitochondrion IMS
   YEL050C_peptide [cytoplasm] -> YEL050C_peptide [mitochondrial membrane]
   Genes: TOM-TIM

495. importing YEL050C into mitochondrion
   YEL050C_peptide [mitochondrial membrane] -> YEL050C_peptide [mitochondrion]
   Genes: TOM-TIM

496. exporting YEL050C from mitochondrion
   YEL050C_subunit [mitochondrion] -> YEL050C_subunit [cytoplasm]

497. importing YGR220C into mitochondrion IMS
   YGR220C_peptide [cytoplasm] -> YGR220C_peptide [mitochondrial membrane]
   Genes: TOM-TIM

498. importing YGR220C into mitochondrion
   YGR220C_peptide [mitochondrial membrane] -> YGR220C_peptide [mitochondrion]
   Genes: TOM-TIM

499. exporting YGR220C from mitochondrion
   YGR220C_subunit [mitochondrion] -> YGR220C_subunit [cytoplasm]

500. importing YML025C into mitochondrion IMS
   YML025C_peptide [cytoplasm] -> YML025C_peptide [mitochondrial membrane]
   Genes: TOM-TIM

501. importing YML025C into mitochondrion
   YML025C_peptide [mitochondrial membrane] -> YML025C_peptide [mitochondrion]
   Genes: TOM-TIM

502. exporting YML025C from mitochondrion
   YML025C_subunit [mitochondrion] -> YML025C_subunit [cytoplasm]

503. importing YDR237W into mitochondrion IMS
   YDR237W_peptide [cytoplasm] -> YDR237W_peptide [mitochondrial membrane]
   Genes: TOM-TIM

504. importing YDR237W into mitochondrion
   YDR237W_peptide [mitochondrial membrane] -> YDR237W_peptide [mitochondrion]
   Genes: TOM-TIM

505. exporting YDR237W from mitochondrion
   YDR237W_subunit [mitochondrion] -> YDR237W_subunit [cytoplasm]

506. importing YHR147C into mitochondrion IMS
   YHR147C_peptide [cytoplasm] -> YHR147C_peptide [mitochondrial membrane]
   Genes: TOM-TIM

507. importing YHR147C into mitochondrion
   YHR147C_peptide [mitochondrial membrane] -> YHR147C_peptide [mitochondrion]
   Genes: TOM-TIM

508. exporting YHR147C from mitochondrion
   YHR147C_subunit [mitochondrion] -> YHR147C_subunit [cytoplasm]

509. importing YGL068W into mitochondrion IMS
   YGL068W_peptide [cytoplasm] -> YGL068W_peptide [mitochondrial membrane]
   Genes: TOM-TIM

510. importing YGL068W into mitochondrion
   YGL068W_peptide [mitochondrial membrane] -> YGL068W_peptide [mitochondrion]
   Genes: TOM-TIM

511. exporting YGL068W from mitochondrion
   YGL068W_subunit [mitochondrion] -> YGL068W_subunit [cytoplasm]

512. importing YNR022C into mitochondrion IMS
   YNR022C_peptide [cytoplasm] -> YNR022C_peptide [mitochondrial membrane]
   Genes: TOM-TIM

513. importing YNR022C into mitochondrion
   YNR022C_peptide [mitochondrial membrane] -> YNR022C_peptide [mitochondrion]
   Genes: TOM-TIM

514. exporting YNR022C from mitochondrion
   YNR022C_subunit [mitochondrion] -> YNR022C_subunit [cytoplasm]

515. importing YDL202W into mitochondrion IMS
   YDL202W_peptide [cytoplasm] -> YDL202W_peptide [mitochondrial membrane]
   Genes: TOM-TIM

516. importing YDL202W into mitochondrion
   YDL202W_peptide [mitochondrial membrane] -> YDL202W_peptide [mitochondrion]
   Genes: TOM-TIM

517. exporting YDL202W from mitochondrion
   YDL202W_subunit [mitochondrion] -> YDL202W_subunit [cytoplasm]

518. importing YNL185C into mitochondrion IMS
   YNL185C_peptide [cytoplasm] -> YNL185C_peptide [mitochondrial membrane]
   Genes: TOM-TIM

519. importing YNL185C into mitochondrion
   YNL185C_peptide [mitochondrial membrane] -> YNL185C_peptide [mitochondrion]
   Genes: TOM-TIM

520. exporting YNL185C from mitochondrion
   YNL185C_subunit [mitochondrion] -> YNL185C_subunit [cytoplasm]

521. importing YOR150W into mitochondrion IMS
   YOR150W_peptide [cytoplasm] -> YOR150W_peptide [mitochondrial membrane]
   Genes: TOM-TIM

522. importing YOR150W into mitochondrion
   YOR150W_peptide [mitochondrial membrane] -> YOR150W_peptide [mitochondrion]
   Genes: TOM-TIM

523. exporting YOR150W from mitochondrion
   YOR150W_subunit [mitochondrion] -> YOR150W_subunit [cytoplasm]

524. importing YKL170W into mitochondrion IMS
   YKL170W_peptide [cytoplasm] -> YKL170W_peptide [mitochondrial membrane]
   Genes: TOM-TIM

525. importing YKL170W into mitochondrion
   YKL170W_peptide [mitochondrial membrane] -> YKL170W_peptide [mitochondrion]
   Genes: TOM-TIM

526. exporting YKL170W from mitochondrion
   YKL170W_subunit [mitochondrion] -> YKL170W_subunit [cytoplasm]

527. importing YNL284C into mitochondrion IMS
   YNL284C_peptide [cytoplasm] -> YNL284C_peptide [mitochondrial membrane]
   Genes: TOM-TIM

528. importing YNL284C into mitochondrion
   YNL284C_peptide [mitochondrial membrane] -> YNL284C_peptide [mitochondrion]
   Genes: TOM-TIM

529. exporting YNL284C from mitochondrion
   YNL284C_subunit [mitochondrion] -> YNL284C_subunit [cytoplasm]

530. importing YBL038W into mitochondrion IMS
   YBL038W_peptide [cytoplasm] -> YBL038W_peptide [mitochondrial membrane]
   Genes: TOM-TIM

531. importing YBL038W into mitochondrion
   YBL038W_peptide [mitochondrial membrane] -> YBL038W_peptide [mitochondrion]
   Genes: TOM-TIM

532. exporting YBL038W from mitochondrion
   YBL038W_subunit [mitochondrion] -> YBL038W_subunit [cytoplasm]

533. importing YJL063C into mitochondrion IMS
   YJL063C_peptide [cytoplasm] -> YJL063C_peptide [mitochondrial membrane]
   Genes: TOM-TIM

534. importing YJL063C into mitochondrion
   YJL063C_peptide [mitochondrial membrane] -> YJL063C_peptide [mitochondrion]
   Genes: TOM-TIM

535. exporting YJL063C from mitochondrion
   YJL063C_subunit [mitochondrion] -> YJL063C_subunit [cytoplasm]

536. importing YCR046C into mitochondrion IMS
   YCR046C_peptide [cytoplasm] -> YCR046C_peptide [mitochondrial membrane]
   Genes: TOM-TIM

537. importing YCR046C into mitochondrion
   YCR046C_peptide [mitochondrial membrane] -> YCR046C_peptide [mitochondrion]
   Genes: TOM-TIM

538. exporting YCR046C from mitochondrion
   YCR046C_subunit [mitochondrion] -> YCR046C_subunit [cytoplasm]

539. importing YJL096W into mitochondrion IMS
   YJL096W_peptide [cytoplasm] -> YJL096W_peptide [mitochondrial membrane]
   Genes: TOM-TIM

540. importing YJL096W into mitochondrion
   YJL096W_peptide [mitochondrial membrane] -> YJL096W_peptide [mitochondrion]
   Genes: TOM-TIM

541. exporting YJL096W from mitochondrion
   YJL096W_subunit [mitochondrion] -> YJL096W_subunit [cytoplasm]

542. importing YNL177C into mitochondrion IMS
   YNL177C_peptide [cytoplasm] -> YNL177C_peptide [mitochondrial membrane]
   Genes: TOM-TIM

543. importing YNL177C into mitochondrion
   YNL177C_peptide [mitochondrial membrane] -> YNL177C_peptide [mitochondrion]
   Genes: TOM-TIM

544. exporting YNL177C from mitochondrion
   YNL177C_subunit [mitochondrion] -> YNL177C_subunit [cytoplasm]

545. importing YDR405W into mitochondrion IMS
   YDR405W_peptide [cytoplasm] -> YDR405W_peptide [mitochondrial membrane]
   Genes: TOM-TIM

546. importing YDR405W into mitochondrion
   YDR405W_peptide [mitochondrial membrane] -> YDR405W_peptide [mitochondrion]
   Genes: TOM-TIM

547. exporting YDR405W from mitochondrion
   YDR405W_subunit [mitochondrion] -> YDR405W_subunit [cytoplasm]

548. importing YPL173W into mitochondrion IMS
   YPL173W_peptide [cytoplasm] -> YPL173W_peptide [mitochondrial membrane]
   Genes: TOM-TIM

549. importing YPL173W into mitochondrion
   YPL173W_peptide [mitochondrial membrane] -> YPL173W_peptide [mitochondrion]
   Genes: TOM-TIM

550. exporting YPL173W from mitochondrion
   YPL173W_subunit [mitochondrion] -> YPL173W_subunit [cytoplasm]

551. importing YNL005C into mitochondrion IMS
   YNL005C_peptide [cytoplasm] -> YNL005C_peptide [mitochondrial membrane]
   Genes: TOM-TIM

552. importing YNL005C into mitochondrion
   YNL005C_peptide [mitochondrial membrane] -> YNL005C_peptide [mitochondrion]
   Genes: TOM-TIM

553. exporting YNL005C from mitochondrion
   YNL005C_subunit [mitochondrion] -> YNL005C_subunit [cytoplasm]

554. importing YMR193W into mitochondrion IMS
   YMR193W_peptide [cytoplasm] -> YMR193W_peptide [mitochondrial membrane]
   Genes: TOM-TIM

555. importing YMR193W into mitochondrion
   YMR193W_peptide [mitochondrial membrane] -> YMR193W_peptide [mitochondrion]
   Genes: TOM-TIM

556. exporting YMR193W from mitochondrion
   YMR193W_subunit [mitochondrion] -> YMR193W_subunit [cytoplasm]

557. importing YLR439W into mitochondrion IMS
   YLR439W_peptide [cytoplasm] -> YLR439W_peptide [mitochondrial membrane]
   Genes: TOM-TIM

558. importing YLR439W into mitochondrion
   YLR439W_peptide [mitochondrial membrane] -> YLR439W_peptide [mitochondrion]
   Genes: TOM-TIM

559. exporting YLR439W from mitochondrion
   YLR439W_subunit [mitochondrion] -> YLR439W_subunit [cytoplasm]

560. importing YMR286W into mitochondrion IMS
   YMR286W_peptide [cytoplasm] -> YMR286W_peptide [mitochondrial membrane]
   Genes: TOM-TIM

561. importing YMR286W into mitochondrion
   YMR286W_peptide [mitochondrial membrane] -> YMR286W_peptide [mitochondrion]
   Genes: TOM-TIM

562. exporting YMR286W from mitochondrion
   YMR286W_subunit [mitochondrion] -> YMR286W_subunit [cytoplasm]

563. importing YBR122C into mitochondrion IMS
   YBR122C_peptide [cytoplasm] -> YBR122C_peptide [mitochondrial membrane]
   Genes: TOM-TIM

564. importing YBR122C into mitochondrion
   YBR122C_peptide [mitochondrial membrane] -> YBR122C_peptide [mitochondrion]
   Genes: TOM-TIM

565. exporting YBR122C from mitochondrion
   YBR122C_subunit [mitochondrion] -> YBR122C_subunit [cytoplasm]

566. importing YCR003W into mitochondrion IMS
   YCR003W_peptide [cytoplasm] -> YCR003W_peptide [mitochondrial membrane]
   Genes: TOM-TIM

567. importing YCR003W into mitochondrion
   YCR003W_peptide [mitochondrial membrane] -> YCR003W_peptide [mitochondrion]
   Genes: TOM-TIM

568. exporting YCR003W from mitochondrion
   YCR003W_subunit [mitochondrion] -> YCR003W_subunit [cytoplasm]

569. importing YML009C into mitochondrion IMS
   YML009C_peptide [cytoplasm] -> YML009C_peptide [mitochondrial membrane]
   Genes: TOM-TIM

570. importing YML009C into mitochondrion
   YML009C_peptide [mitochondrial membrane] -> YML009C_peptide [mitochondrion]
   Genes: TOM-TIM

571. exporting YML009C from mitochondrion
   YML009C_subunit [mitochondrion] -> YML009C_subunit [cytoplasm]

572. importing YDR115W into mitochondrion IMS
   YDR115W_peptide [cytoplasm] -> YDR115W_peptide [mitochondrial membrane]
   Genes: TOM-TIM

573. importing YDR115W into mitochondrion
   YDR115W_peptide [mitochondrial membrane] -> YDR115W_peptide [mitochondrion]
   Genes: TOM-TIM

574. exporting YDR115W from mitochondrion
   YDR115W_subunit [mitochondrion] -> YDR115W_subunit [cytoplasm]

575. importing YNL122C into mitochondrion IMS
   YNL122C_peptide [cytoplasm] -> YNL122C_peptide [mitochondrial membrane]
   Genes: TOM-TIM

576. importing YNL122C into mitochondrion
   YNL122C_peptide [mitochondrial membrane] -> YNL122C_peptide [mitochondrion]
   Genes: TOM-TIM

577. exporting YNL122C from mitochondrion
   YNL122C_subunit [mitochondrion] -> YNL122C_subunit [cytoplasm]

578. importing YPL183W-A into mitochondrion IMS
   YPL183W-A_peptide [cytoplasm] -> YPL183W-A_peptide [mitochondrial membrane]
   Genes: TOM-TIM

579. importing YPL183W-A into mitochondrion
   YPL183W-A_peptide [mitochondrial membrane] -> YPL183W-A_peptide [mitochondrion]
   Genes: TOM-TIM

580. exporting YPL183W-A from mitochondrion
   YPL183W-A_subunit [mitochondrion] -> YPL183W-A_subunit [cytoplasm]

581. importing YDR322W into mitochondrion IMS
   YDR322W_peptide [cytoplasm] -> YDR322W_peptide [mitochondrial membrane]
   Genes: TOM-TIM

582. importing YDR322W into mitochondrion
   YDR322W_peptide [mitochondrial membrane] -> YDR322W_peptide [mitochondrion]
   Genes: TOM-TIM

583. exporting YDR322W from mitochondrion
   YDR322W_subunit [mitochondrion] -> YDR322W_subunit [cytoplasm]

584. importing YDR462W into mitochondrion IMS
   YDR462W_peptide [cytoplasm] -> YDR462W_peptide [mitochondrial membrane]
   Genes: TOM-TIM

585. importing YDR462W into mitochondrion
   YDR462W_peptide [mitochondrial membrane] -> YDR462W_peptide [mitochondrion]
   Genes: TOM-TIM

586. exporting YDR462W from mitochondrion
   YDR462W_subunit [mitochondrion] -> YDR462W_subunit [cytoplasm]

587. importing YBR282W into mitochondrion IMS
   YBR282W_peptide [cytoplasm] -> YBR282W_peptide [mitochondrial membrane]
   Genes: TOM-TIM

588. importing YBR282W into mitochondrion
   YBR282W_peptide [mitochondrial membrane] -> YBR282W_peptide [mitochondrion]
   Genes: TOM-TIM

589. exporting YBR282W from mitochondrion
   YBR282W_subunit [mitochondrion] -> YBR282W_subunit [cytoplasm]

590. importing YPR100W into mitochondrion IMS
   YPR100W_peptide [cytoplasm] -> YPR100W_peptide [mitochondrial membrane]
   Genes: TOM-TIM

591. importing YPR100W into mitochondrion
   YPR100W_peptide [mitochondrial membrane] -> YPR100W_peptide [mitochondrion]
   Genes: TOM-TIM

592. exporting YPR100W from mitochondrion
   YPR100W_subunit [mitochondrion] -> YPR100W_subunit [cytoplasm]

593. importing YMR024W into mitochondrion IMS
   YMR024W_peptide [cytoplasm] -> YMR024W_peptide [mitochondrial membrane]
   Genes: TOM-TIM

594. importing YMR024W into mitochondrion
   YMR024W_peptide [mitochondrial membrane] -> YMR024W_peptide [mitochondrion]
   Genes: TOM-TIM

595. exporting YMR024W from mitochondrion
   YMR024W_subunit [mitochondrion] -> YMR024W_subunit [cytoplasm]

596. importing YNL252C into mitochondrion IMS
   YNL252C_peptide [cytoplasm] -> YNL252C_peptide [mitochondrial membrane]
   Genes: TOM-TIM

597. importing YNL252C into mitochondrion
   YNL252C_peptide [mitochondrial membrane] -> YNL252C_peptide [mitochondrion]
   Genes: TOM-TIM

598. exporting YNL252C from mitochondrion
   YNL252C_subunit [mitochondrion] -> YNL252C_subunit [cytoplasm]

599. importing YCR071C into mitochondrion IMS
   YCR071C_peptide [cytoplasm] -> YCR071C_peptide [mitochondrial membrane]
   Genes: TOM-TIM

600. importing YCR071C into mitochondrion
   YCR071C_peptide [mitochondrial membrane] -> YCR071C_peptide [mitochondrion]
   Genes: TOM-TIM

601. exporting YCR071C from mitochondrion
   YCR071C_subunit [mitochondrion] -> YCR071C_subunit [cytoplasm]

602. importing YKR006C into mitochondrion IMS
   YKR006C_peptide [cytoplasm] -> YKR006C_peptide [mitochondrial membrane]
   Genes: TOM-TIM

603. importing YKR006C into mitochondrion
   YKR006C_peptide [mitochondrial membrane] -> YKR006C_peptide [mitochondrion]
   Genes: TOM-TIM

604. exporting YKR006C from mitochondrion
   YKR006C_subunit [mitochondrion] -> YKR006C_subunit [cytoplasm]

605. importing YMR225C into mitochondrion IMS
   YMR225C_peptide [cytoplasm] -> YMR225C_peptide [mitochondrial membrane]
   Genes: TOM-TIM

606. importing YMR225C into mitochondrion
   YMR225C_peptide [mitochondrial membrane] -> YMR225C_peptide [mitochondrion]
   Genes: TOM-TIM

607. exporting YMR225C from mitochondrion
   YMR225C_subunit [mitochondrion] -> YMR225C_subunit [cytoplasm]

608. importing YBR268W into mitochondrion IMS
   YBR268W_peptide [cytoplasm] -> YBR268W_peptide [mitochondrial membrane]
   Genes: TOM-TIM

609. importing YBR268W into mitochondrion
   YBR268W_peptide [mitochondrial membrane] -> YBR268W_peptide [mitochondrion]
   Genes: TOM-TIM

610. exporting YBR268W from mitochondrion
   YBR268W_subunit [mitochondrion] -> YBR268W_subunit [cytoplasm]

611. importing YLR312W-A into mitochondrion IMS
   YLR312W-A_peptide [cytoplasm] -> YLR312W-A_peptide [mitochondrial membrane]
   Genes: TOM-TIM

612. importing YLR312W-A into mitochondrion
   YLR312W-A_peptide [mitochondrial membrane] -> YLR312W-A_peptide [mitochondrion]
   Genes: TOM-TIM

613. exporting YLR312W-A from mitochondrion
   YLR312W-A_subunit [mitochondrion] -> YLR312W-A_subunit [cytoplasm]

614. importing YKR085C into mitochondrion IMS
   YKR085C_peptide [cytoplasm] -> YKR085C_peptide [mitochondrial membrane]
   Genes: TOM-TIM

615. importing YKR085C into mitochondrion
   YKR085C_peptide [mitochondrial membrane] -> YKR085C_peptide [mitochondrion]
   Genes: TOM-TIM

616. exporting YKR085C from mitochondrion
   YKR085C_subunit [mitochondrion] -> YKR085C_subunit [cytoplasm]

617. importing YGR076C into mitochondrion IMS
   YGR076C_peptide [cytoplasm] -> YGR076C_peptide [mitochondrial membrane]
   Genes: TOM-TIM

618. importing YGR076C into mitochondrion
   YGR076C_peptide [mitochondrial membrane] -> YGR076C_peptide [mitochondrion]
   Genes: TOM-TIM

619. exporting YGR076C from mitochondrion
   YGR076C_subunit [mitochondrion] -> YGR076C_subunit [cytoplasm]

620. importing YKL138C into mitochondrion IMS
   YKL138C_peptide [cytoplasm] -> YKL138C_peptide [mitochondrial membrane]
   Genes: TOM-TIM

621. importing YKL138C into mitochondrion
   YKL138C_peptide [mitochondrial membrane] -> YKL138C_peptide [mitochondrion]
   Genes: TOM-TIM

622. exporting YKL138C from mitochondrion
   YKL138C_subunit [mitochondrion] -> YKL138C_subunit [cytoplasm]

623. importing YKL167C into mitochondrion IMS
   YKL167C_peptide [cytoplasm] -> YKL167C_peptide [mitochondrial membrane]
   Genes: TOM-TIM

624. importing YKL167C into mitochondrion
   YKL167C_peptide [mitochondrial membrane] -> YKL167C_peptide [mitochondrion]
   Genes: TOM-TIM

625. exporting YKL167C from mitochondrion
   YKL167C_subunit [mitochondrion] -> YKL167C_subunit [cytoplasm]

626. importing YDR296W into mitochondrion IMS
   YDR296W_peptide [cytoplasm] -> YDR296W_peptide [mitochondrial membrane]
   Genes: TOM-TIM

627. importing YDR296W into mitochondrion
   YDR296W_peptide [mitochondrial membrane] -> YDR296W_peptide [mitochondrion]
   Genes: TOM-TIM

628. exporting YDR296W from mitochondrion
   YDR296W_subunit [mitochondrion] -> YDR296W_subunit [cytoplasm]

629. importing YBL090W into mitochondrion IMS
   YBL090W_peptide [cytoplasm] -> YBL090W_peptide [mitochondrial membrane]
   Genes: TOM-TIM

630. importing YBL090W into mitochondrion
   YBL090W_peptide [mitochondrial membrane] -> YBL090W_peptide [mitochondrion]
   Genes: TOM-TIM

631. exporting YBL090W from mitochondrion
   YBL090W_subunit [mitochondrion] -> YBL090W_subunit [cytoplasm]

632. importing YBR146W into mitochondrion IMS
   YBR146W_peptide [cytoplasm] -> YBR146W_peptide [mitochondrial membrane]
   Genes: TOM-TIM

633. importing YBR146W into mitochondrion
   YBR146W_peptide [mitochondrial membrane] -> YBR146W_peptide [mitochondrion]
   Genes: TOM-TIM

634. exporting YBR146W from mitochondrion
   YBR146W_subunit [mitochondrion] -> YBR146W_subunit [cytoplasm]

635. importing YBR251W into mitochondrion IMS
   YBR251W_peptide [cytoplasm] -> YBR251W_peptide [mitochondrial membrane]
   Genes: TOM-TIM

636. importing YBR251W into mitochondrion
   YBR251W_peptide [mitochondrial membrane] -> YBR251W_peptide [mitochondrion]
   Genes: TOM-TIM

637. exporting YBR251W from mitochondrion
   YBR251W_subunit [mitochondrion] -> YBR251W_subunit [cytoplasm]

638. importing YDL045W-A into mitochondrion IMS
   YDL045W-A_peptide [cytoplasm] -> YDL045W-A_peptide [mitochondrial membrane]
   Genes: TOM-TIM

639. importing YDL045W-A into mitochondrion
   YDL045W-A_peptide [mitochondrial membrane] -> YDL045W-A_peptide [mitochondrion]
   Genes: TOM-TIM

640. exporting YDL045W-A from mitochondrion
   YDL045W-A_subunit [mitochondrion] -> YDL045W-A_subunit [cytoplasm]

641. importing YDR041W into mitochondrion IMS
   YDR041W_peptide [cytoplasm] -> YDR041W_peptide [mitochondrial membrane]
   Genes: TOM-TIM

642. importing YDR041W into mitochondrion
   YDR041W_peptide [mitochondrial membrane] -> YDR041W_peptide [mitochondrion]
   Genes: TOM-TIM

643. exporting YDR041W from mitochondrion
   YDR041W_subunit [mitochondrion] -> YDR041W_subunit [cytoplasm]

644. importing YDR175C into mitochondrion IMS
   YDR175C_peptide [cytoplasm] -> YDR175C_peptide [mitochondrial membrane]
   Genes: TOM-TIM

645. importing YDR175C into mitochondrion
   YDR175C_peptide [mitochondrial membrane] -> YDR175C_peptide [mitochondrion]
   Genes: TOM-TIM

646. exporting YDR175C from mitochondrion
   YDR175C_subunit [mitochondrion] -> YDR175C_subunit [cytoplasm]

647. importing YDR337W into mitochondrion IMS
   YDR337W_peptide [cytoplasm] -> YDR337W_peptide [mitochondrial membrane]
   Genes: TOM-TIM

648. importing YDR337W into mitochondrion
   YDR337W_peptide [mitochondrial membrane] -> YDR337W_peptide [mitochondrion]
   Genes: TOM-TIM

649. exporting YDR337W from mitochondrion
   YDR337W_subunit [mitochondrion] -> YDR337W_subunit [cytoplasm]

650. importing YDR347W into mitochondrion IMS
   YDR347W_peptide [cytoplasm] -> YDR347W_peptide [mitochondrial membrane]
   Genes: TOM-TIM

651. importing YDR347W into mitochondrion
   YDR347W_peptide [mitochondrial membrane] -> YDR347W_peptide [mitochondrion]
   Genes: TOM-TIM